stearate biosynthesis III (fungi) in an organism or community that the file does not name
Subsystem of filtered-Reactions.tbl (DriesClose/Validation-PaRMMoSaHN), a genome-scale metabolic model of an organism or community that the file does not name. It holds 28 reactions and 7 genes.

- H+ + NADH + But-2-enoyl-[acyl-carrier protein] => NAD + Butyryl-ACP in the cytosol. Butyryl-[acyl-carrier protein]:malonyl-CoA C-acyltransferase(decarboxylating, oxoacyl- and enoyl-reducing) (EC 1.3.1.9), encoded by MAHDIM_03195 or MAHDIM_04390.
- H+ + Butyryl-ACP + Malonyl-acyl-carrierprotein- => CO2 + 3-Oxohexanoyl-[acp] + ACP in the cytosol. butyryl-[acyl-carrier protein]:malonyl-[acyl-carrier-protein] C-acyltransferase (decarboxylating) (EC 2.3.1.180), encoded by MAHDIM_04390 or MAHDIM_04605 or MAHDIM_04625.
- NADP + D-3-Hydroxyhexanoyl-[acp] <=> H+ + NADPH + 3-Oxohexanoyl-[acp] in the cytosol. (3R)-3-Hydroxyhexanoyl-[acyl-carrier-protein]:NADP+ oxidoreductase (EC 2.3.1.86), encoded by MAHDIM_04390.
- Acetyl-CoA + ACP <=> CoA + Acetyl-ACP in the cytosol. acetyl-CoA:[acyl-carrier-protein] S-acetyltransferase (EC 2.3.1.180), encoded by MAHDIM_04390 or MAHDIM_04605.
- H+ + Malonyl-acyl-carrierprotein- + Acetyl-ACP => CO2 + Acetoacetyl-ACP + ACP in the cytosol. Acyl-[acyl-carrier-protein]:malonyl-[acyl-carrier-protein] C-acyltransferase (decarboxylating) (EC 2.3.1.180), encoded by MAHDIM_04390 or MAHDIM_04605 or MAHDIM_04625.
- NADP + (R)-3-Hydroxybutanoyl-[acyl-carrier protein] <=> H+ + NADPH + Acetoacetyl-ACP in the cytosol. (3R)-3-Hydroxybutanoyl-[acyl-carrier protein]:NADP+ oxidoreductase (EC 2.3.1.86), encoded by MAHDIM_04390.
- Malonyl-CoA + ACP => CoA + Malonyl-acyl-carrierprotein- in the cytosol. Malonyl-CoA:[acyl-carrier-protein] S-malonyltransferase (EC 2.3.1.39), encoded by MAHDIM_04390 or MAHDIM_04615.
- H+ + Octanoyl-ACP + Malonyl-acyl-carrierprotein- => CO2 + 3-oxodecanoyl-acp + ACP in the cytosol. Octanoyl-[acyl-carrier protein]:malonyl-[acyl-carrier-protein] C-acyltransferase (decarboxylating) (EC 2.3.1.180), encoded by MAHDIM_04390 or MAHDIM_04605 or MAHDIM_04625.
- H+ + NADPH + 3-oxodecanoyl-acp => NADP + (R)-3-Hydroxydecanoyl-[acyl-carrier protein] in the cytosol. (3R)-3-Hydroxydecanoyl-[acyl-carrier-protein]:NADP+ oxidoreductase (EC 2.3.1.86), encoded by MAHDIM_04390.
- (R)-3-Hydroxydecanoyl-[acyl-carrier protein] <=> H2O + (2E)-Decenoyl-[acp] in the cytosol. (3R)-3-Hydroxybutanoyl-[acyl-carrier-protein] hydro-lyase (EC 4.2.1.59, 4.2.1.58, 4.2.1.60, 4.2.1.61), encoded by MAHDIM_03190 or MAHDIM_04390 or MAHDIM_04635.
- H+ + NADH + (2E)-Decenoyl-[acp] => NAD + Decanoyl-ACP in the cytosol. Decanoyl-[acyl-carrier protein]:malonyl-CoA C-acyltransferase(decarboxylating, oxoacyl- and enoyl-reducing) (EC 1.3.1.9), encoded by MAHDIM_03195 or MAHDIM_04390.
- H+ + Decanoyl-ACP + Malonyl-acyl-carrierprotein- => CO2 + 3-oxododecanoyl-acp + ACP in the cytosol. Decanoyl-[acyl-carrier protein]:malonyl-[acyl-carrier-protein] C-acyltransferase (decarboxylating) (EC 2.3.1.180), encoded by MAHDIM_04390 or MAHDIM_04605 or MAHDIM_04625.
- NADP + D-3-Hydroxydodecanoyl-[acp] <=> H+ + NADPH + 3-oxododecanoyl-acp in the cytosol. (3R)-3-Hydroxydodecanoyl-[acyl-carrier-protein]:NADP+ oxidoreductase (EC 2.3.1.86), encoded by MAHDIM_04390.
- H+ + Myristoyl-ACP + Malonyl-acyl-carrierprotein- => CO2 + 3-oxohexadecanoyl-acp + ACP in the cytosol. Tetradecanoyl-[acyl-carrier protein]:malonyl-[acyl-carrier-protein] C-acyltransferase (decarboxylating) (EC 2.3.1.180), encoded by MAHDIM_04390 or MAHDIM_04605 or MAHDIM_04625.
- NADP + R-3-hydroxypalmitoyl-acyl-carrierprotein- <=> H+ + NADPH + 3-oxohexadecanoyl-acp in the cytosol. (3R)-3-Hydroxypalmitoyl-[acyl-carrier-protein]:NADP+ oxidoreductase (EC 2.3.1.86), encoded by MAHDIM_04390.
- H+ + Dodecanoyl-ACP + Malonyl-acyl-carrierprotein- => CO2 + 3-oxotetradecanoyl-acp + ACP in the cytosol. dodecanoyl-[acyl-carrier-protein]:malonyl-[acyl-carrier-protein] C-acyltransferase (decarboxylating) (EC 2.3.1.180), encoded by MAHDIM_04390 or MAHDIM_04605 or MAHDIM_04625.
- NADP + HMA <=> H+ + NADPH + 3-oxotetradecanoyl-acp in the cytosol. (3R)-3-Hydroxytetradecanoyl-[acyl-carrier-protein]:NADP+ oxidoreductase (EC 2.3.1.86), encoded by MAHDIM_04390.
- H+ + Hexanoyl-ACP + Malonyl-acyl-carrierprotein- => CO2 + 3-oxooctanoyl-acp + ACP in the cytosol. hexanoyl-[acyl-carrier protein]:malonyl-[acyl-carrier-protein] C-acyltransferase (decarboxylating) (EC 2.3.1.180), encoded by MAHDIM_04390 or MAHDIM_04605 or MAHDIM_04625.
- NADP + (R)-3-Hydroxyoctanoyl-[acyl-carrier protein] <=> H+ + NADPH + 3-oxooctanoyl-acp in the cytosol. (3R)-3-Hydroxyoctanoyl-[acyl-carrier-protein]:NADP+ oxidoreductase (EC 2.3.1.86), encoded by MAHDIM_04390.
- H+ + NADH + (2E)-Dodecenoyl-[acp] => NAD + Dodecanoyl-ACP in the cytosol. Dodecanoyl-[acyl-carrier protein]:malonyl-CoA C-acyltransferase(decarboxylating, oxoacyl- and enoyl-reducing) (EC 1.3.1.9), encoded by MAHDIM_03195 or MAHDIM_04390.
- D-3-Hydroxyhexanoyl-[acp] <=> H2O + (2E)-Hexenoyl-[acp] in the cytosol. (3R)-3-Hydroxybutanoyl-[acyl-carrier-protein] hydro-lyase (EC 4.2.1.59, 4.2.1.58, 4.2.1.60, 4.2.1.61), encoded by MAHDIM_03190 or MAHDIM_04390 or MAHDIM_04635.
- H+ + NADH + (2E)-Hexenoyl-[acp] => NAD + Hexanoyl-ACP in the cytosol. Hexanoyl-[acyl-carrier protein]:malonyl-CoA C-acyltransferase(decarboxylating, oxoacyl- and enoyl-reducing) (EC 1.3.1.9), encoded by MAHDIM_03195 or MAHDIM_04390.
- R-3-hydroxypalmitoyl-acyl-carrierprotein- <=> H2O + (2E)-Hexadecenoyl-[acp] in the cytosol. (3R)-3-Hydroxypalmitoyl-[acyl-carrier-protein] hydro-lyase (EC 4.2.1.59, 4.2.1.58, 4.2.1.60, 4.2.1.61), encoded by MAHDIM_03190 or MAHDIM_04390 or MAHDIM_04635.
- H+ + NADH + (2E)-Hexadecenoyl-[acp] => NAD + hexadecanoyl-acp in the cytosol. Hexadecanoyl-[acyl-carrier protein]:malonyl-CoA C-acyltransferase(decarboxylating, oxoacyl- and enoyl-reducing) (EC 1.3.1.9), encoded by MAHDIM_03195 or MAHDIM_04390.
- (R)-3-Hydroxyoctanoyl-[acyl-carrier protein] => H2O + (2E)-Octenoyl-[acp] in the cytosol. (3R)-3-Hydroxybutanoyl-[acyl-carrier-protein] hydro-lyase (EC 4.2.1.59, 4.2.1.58, 4.2.1.60, 4.2.1.61), encoded by MAHDIM_03190 or MAHDIM_04390 or MAHDIM_04635.
- H+ + NADH + (2E)-Octenoyl-[acp] => NAD + Octanoyl-ACP in the cytosol. Octanoyl-[acyl-carrier protein]:malonyl-CoA C-acyltransferase(decarboxylating, oxoacyl- and enoyl-reducing) (EC 1.3.1.9), encoded by MAHDIM_03195 or MAHDIM_04390.
- HMA <=> H2O + (2E)-Tetradecenoyl-[acp] in the cytosol. (3R)-3-Hydroxypalmitoyl-[acyl-carrier-protein] hydro-lyase (EC 4.2.1.59, 4.2.1.58, 4.2.1.60, 4.2.1.61), encoded by MAHDIM_03190 or MAHDIM_04390 or MAHDIM_04635.
- H+ + NADH + (2E)-Tetradecenoyl-[acp] => NAD + Myristoyl-ACP in the cytosol. Tetradecanoyl-[acyl-carrier protein]:malonyl-CoA C-acyltransferase(decarboxylating, oxoacyl- and enoyl-reducing) (EC 1.3.1.9), encoded by MAHDIM_03195 or MAHDIM_04390.

Genes: MAHDIM_03195, MAHDIM_04390, MAHDIM_03190, MAHDIM_04635, MAHDIM_04605, MAHDIM_04625, MAHDIM_04615